A KEGG organism pathway
Organism: Rickettsia prowazekii Madrid E (Prokaryotes > Bacteria > Alphaproteobacteria > Rickettsia)
Derived from the reference map by orthology, which does not show that the pathway is active here.

Reaction sequence 1:
1. (S)-Malate <=> Pyruvate + CO2. (S)-Malate + NADP+ <=> Pyruvate + CO2 + NADPH + H+ (R00216, EC 1.1.1.40). Catalysed by malate dehydrogenase (oxaloacetate-decarboxylating)(NADP+): RP373.
2. Pyruvate => Phosphoenolpyruvate. ATP + Pyruvate + Orthophosphate <=> AMP + Phosphoenolpyruvate + Diphosphate (R00206, EC 2.7.9.1). Catalysed by pyruvate, orthophosphate dikinase: RP492.

Further reactions:
D-Ribose 5-phosphate <=> D-Ribulose 5-phosphate (R01056, EC 5.3.1.6). Catalysed by ribose 5-phosphate isomerase B: RP299.
Oxaloacetate => (S)-Malate. (S)-Malate + NAD+ <=> Oxaloacetate + NADH + H+ (R00342, EC 1.1.1.37). Catalysed by malate dehydrogenase: RP376.

The pathway described above: Carbon fixation in photosynthetic organisms - Rickettsia prowazekii Madrid E
KEGG pathway rpr00710
Class: Metabolism > Energy metabolism

Modules complete in this genome:
CAM (Crassulacean acid metabolism), light (M00169)
